One subsystem of The Consensus Genome-Scale Metabolic Model of Yeast (hongzhonglu/digital_cell_course), a genome-scale metabolic model of Saccharomyces cerevisiae S288C: 12 reactions and 17 genes.

1. acetyl-CoA synthetase, EC 6.2.1.1
   acetate + ATP + CoA => acetyl-CoA + AMP + diphosphate  (cytoplasm)
   Genes: ACS1 [YAL054C] or ACS2 [YLR153C]
   Evidence: PMID 8910545

2. acetyl-CoA synthetase nuclear, EC 6.2.1.1
   acetate + ATP + CoA => acetyl-CoA + AMP + diphosphate  (nucleus)
   Genes: ACS2 [YLR153C]
   Evidence: PMID 16857587

3. homocitrate synthase, EC 2.3.3.14
   2-oxoglutarate + acetyl-CoA + H2O => CoA + H+ + homocitrate  (nucleus)
   Genes: LYS21 [YDL131W] or LYS20 [YDL182W]
   Note: MetaNetX ID curated (PR #220)

4. malic enzyme (NAD), EC 1.1.1.38
   (S)-malate + NAD => CO2 + NADH + pyruvate  (mitochondrion)
   Genes: MAE1 [YKL029C]
   Evidence: PMID 9603875, 15491864, 22851014

5. (R)-2-hydroxyglutarate:pyruvate oxidoreductase, EC 1.1.99.40
   pyruvate + 2-hydroxyglutarate => (R)-lactate + 2-oxoglutarate  (mitochondrion)
   Genes: DLD2 [YDL178W] or DLD3 [YEL071W]

6. homocitrate synthase, EC 2.3.3.14
   2-oxoglutarate + acetyl-CoA + H2O => CoA + H+ + homocitrate  (mitochondrion)
   Genes: LYS21 [YDL131W] or LYS20 [YDL182W]
   Note: MetaNetX ID curated (PR #220)

7. (R)-lactate hydro-lyase, EC 4.2.1.130
   (R)-lactate + H+ <=> H2O + methylglyoxal  (cytoplasm)
   Genes: HSP31 [YDR533C] or SNO4 [YMR322C] or HSP33 [YOR391C] or HSP32 [YPL280W]
   Note: added after new annotation (PR #142)

8. L-lactaldehyde:NADP+ 1-oxidoreductase, EC 1.1.1.-, 1.1.1.21, 1.1.1.265, 1.1.1.283
   H+ + methylglyoxal + NADPH => (S)-lactaldehyde + NADP(+)  (cytoplasm)
   Genes: GRE3 [YHR104W] or GRE2 [YOL151W]
   Evidence: PMID 12722185

9. lactaldehyde dehydrogenase
   (S)-lactaldehyde + H2O + NAD => (S)-lactate + 2 H+ + NADH  (cytoplasm)
   Genes: GRE2 [YOL151W]
   Evidence: PMID 3908097

10. lactoylglutathione lyase, EC 4.4.1.5
   glutathione + methylglyoxal => (R)-S-lactoylglutathione  (cytoplasm)
   Genes: GLO1 [YML004C]

11. pyruvate carboxylase, EC 6.4.1.1
   ATP + bicarbonate + pyruvate => ADP + H+ + oxaloacetate + phosphate  (cytoplasm)
   Genes: PYC2 [YBR218C] or PYC1 [YGL062W]

12. oxaloacetate carboxy-lyase (pyruvate-forming), EC 4.1.3.17, 4.1.1.3
   H+ + oxaloacetate => CO2 + pyruvate  (cytoplasm)
   Genes: YER010C
   Note: added after new annotation (PR #142)

Subsystem: Pyruvate metabolism